Inositol phosphate metabolism in Bifidobacterium longum E18
Subsystem of AGORA 1.03 Bifidobacterium longum E18, a genome-scale metabolic model of Bifidobacterium longum E18. It holds 3 reactions and 1 gene.

reaction | equation | compartment | EC | gene rule | PMID
Myo-Inositol 1-Phosphatase | H2O + 1D-myo-inositol 1-phosphate(2-) => myo-inositol + phosphate | cytosol | 3.1.3.25 | 1322347.3.peg.1525 | -
Myo-Inositol 3-Phosphatase | H2O + 1D-myo-inositol 3-phosphate(2-) => myo-inositol + phosphate | cytosol | 3.1.3.25 | 1322347.3.peg.1525 | -
Myo-Inositol 4-Phosphatase | H2O + 1D-myo-inositol 4-phosphate(2-) => myo-inositol + phosphate | cytosol | 3.1.3.25 | 1322347.3.peg.1525 | -